Organism: Homo sapiens
Category: Metabolite Pathway / Metabolic

Description:
A triglyceride (TG, triacylglycerol, TAG, or triacylglyceride) is an ester derived from glycerol and three fatty acids. Triglycerides are the main constituents of body fat in humans and other animals, as well as vegetable fat. They are also present in the blood to enable the bidirectional transference of adipose fat and blood glucose from the liver, and are a major component of human skin oils. (Wikipedia) De novo biosynthesis of triglycerides is also known as the phosphatidic acid pathway, and it is mainly associated with the liver and adipose tissue. All membrane-localized enzymes are coloured dark green in the image. First, dihydroxyacetone phosphate (or glycerone phosphate) from glycolysis is used by the cytosolic enzyme glycerol-3-phosphate dehydrogenase [NAD(+)] to synthesize sn-glycerol 3-phosphate. Second, the mitochondrial outer membrane enzyme glycerol-3-phosphate acyltransferase esterifies an acyl-group to the sn-1 position of sn-glycerol 3-phosphate to form 1-acyl-sn-glycerol 3-phosphate (lysophosphatidic acid or LPA). The next three steps are localized to the endoplasmic reticulum membrane. The enzyme 1-acyl-sn-glycerol-3-phosphate acyltransferase converts LPA into phosphatidic acid (1,2-diacyl-sn-glycerol 3-phosphate) by esterifying an acyl-group to the sn-2 position of the glycerol backbone. Next, magnesium-dependent phosphatidate phosphatase catalyzes the conversion of phosphatidic acid into diacylglycerol. Last, the enzyme diacylglycerol O-acyltransferase synthesizes triacylglycerol from diacylglycerol and a fatty acyl-CoA.

Proteins:
Glycerol-3-phosphate acyltransferase 1, mitochondrial (GPAM, Q9HCL2); Glycerol-3-phosphate dehydrogenase [NAD(+)], cytoplasmic (GPD1, P21695); 1-acyl-sn-glycerol-3-phosphate acyltransferase alpha (AGPAT1, Q99943); Diacylglycerol O-acyltransferase 1 (DGAT1, O75907); Phosphatidate phosphatase LPIN1 (LPIN1, Q14693)

Metabolites:
Coenzyme A; DG(14:0/22:0/0:0); Dihydroxyacetone phosphate; Docosanoyl-CoA; Glycerol 3-phosphate; Hydrogen Ion; LPA(14:0/0:0); NAD; NADH; PA(14:0/22:0); Palmityl-CoA; Phosphate; TG(14:0/22:0/16:0); Tetradecanoyl-CoA; Water

Reactions:
1. NADH + Dihydroxyacetone phosphate + Hydrogen Ion => NAD + Glycerol 3-phosphate; catalysed by Glycerol-3-phosphate dehydrogenase [NAD(+)], cytoplasmic (GPD1)
2. Tetradecanoyl-CoA + Glycerol 3-phosphate => Coenzyme A + LPA(14:0/0:0); catalysed by Glycerol-3-phosphate acyltransferase 1, mitochondrial (GPAM)
3. LPA(14:0/0:0) + Docosanoyl-CoA => Coenzyme A + PA(14:0/22:0); catalysed by 1-acyl-sn-glycerol-3-phosphate acyltransferase alpha (AGPAT1)
4. Water + PA(14:0/22:0) => DG(14:0/22:0/0:0) + Phosphate; catalysed by Phosphatidate phosphatase LPIN1 (LPIN1)
5. DG(14:0/22:0/0:0) + Palmityl-CoA => Coenzyme A + TG(14:0/22:0/16:0); catalysed by Diacylglycerol O-acyltransferase 1 (DGAT1)

Linked pathways:
Glycolysis via Dihydroxyacetone phosphate

References:
PMID 18238778, PMID 21873652, PMID 16214399, PMID 8944226, PMID 24549054, PMID 7772607, PMID 14702039, PMID 17974005

Pathway: De Novo Triacylglycerol Biosynthesis TG(14:0/22:0/16:0) (SMP0016331, PW017206)